Path2Models BMID000000142776: Pyruvate metabolism
Organism: Taylorella equigenitalis ATCC 35865
24 reactions and 25 genes.
The model assigns no subsystems; reactions are grouped by the KEGG pathway of their KEGG reaction, so a group may be only a fragment of its pathway. Arrows are two-way because the pipeline did not curate directions.

- H(+) + (R)-lactate + glutathione ⇌ (R)-S-lactoylglutathionate(1-) + H2O in the intracellular. (R)-S-Lactoylglutathione hydrolase (EC 3.1.2.6), encoded by KUI_1374.
- H(+) + acetate + ATP ⇌ diphosphate(3-) + acetyl AMP in the intracellular. ATP:acetate adenylyltransferase (EC 6.2.1.1), encoded by KUI_0580.
- H(+) + AMP + acetyl-CoA(4-) ⇌ CoA + acetyl AMP in the intracellular. acetyl adenylate:CoA acetyltransferase (EC 6.2.1.1), encoded by KUI_0580.
- H(+) + malonyl-CoA(5-) + ADP + phosphate ⇌ acetyl-CoA(4-) + ATP + bicarbonate in the intracellular. Acetyl-CoA:carbon-dioxide ligase (ADP-forming) (EC 6.4.1.2), encoded by KUI_0488 or KUI_0598 or KUI_1397 or KUI_1398.
- dihydrolipoylprotein + acetyl-CoA(4-) ⇌ CoA + [Dihydrolipoyllysine-residue acetyltransferase] S-acetyldihydrolipoyllysine in the intracellular. acetyl-CoA:enzyme N6-(dihydrolipoyl)lysine S-acetyltransferase (EC 2.3.1.12), encoded by KUI_0782 or KUI_0705 or KUI_0781 or KUI_0783.
- H(+) + [Dihydrolipoyllysine-residue acetyltransferase] S-acetyldihydrolipoyllysine + Thiamine diphosphate ⇌ 2-Hydroxyethyl-ThPP + Enzyme N6-(lipoyl)lysine in the intracellular. R03270 (EC 1.2.4.1), encoded by KUI_0781 or KUI_0705 or KUI_0782 or KUI_0783.
- H(+) + H(+) + pyruvate + Thiamine diphosphate ⇌ CO(2) + 2-Hydroxyethyl-ThPP in the intracellular. pyruvate:thiamin diphosphate acetaldehydetransferase (decarboxylating) (EC 1.2.4.1, 2.2.1.6, 4.1.1.1), encoded by KUI_0781 or KUI_1190 or KUI_1191 or KUI_0705 or KUI_0782 or KUI_0783.
- CO(2) + pyruvate + NADPH ⇌ NADP(+) + (S)-malate in the intracellular. (S)-Malate:NADP+ oxidoreductase(oxaloacetate-decarboxylating) (EC 1.1.1.38, 1.1.1.39, 1.1.1.40, 4.1.1.3), encoded by KUI_0702.
- H2O + fumarate(2-) ⇌ (S)-malate in the intracellular. (S)-malate hydro-lyase (fumarate-forming) (EC 4.2.1.2), encoded by KUI_0429.
- H(+) + NADH(2-) + oxaloacetate ⇌ NAD(+) + (S)-malate in the intracellular. (S)-malate:NAD+ oxidoreductase (EC 1.1.1.299, 1.1.1.37, 1.1.1.38), encoded by KUI_0978.
- NAD(+) + (S)-malate ⇌ NADH(2-) + CO(2) + pyruvate in the intracellular. (S)-malate:NAD+ oxidoreductase (decarboxylating) (EC 1.1.1.38, 1.1.1.39, 1.1.1.40, 4.1.1.3), encoded by KUI_0702.
- H(+) + CO(2) + reduced ferredoxin + acetyl-CoA(4-) ⇌ CoA + oxidized ferredoxin + pyruvate in the intracellular. pyruvate:ferredoxin 2-oxidoreductase (CoA-acetylating) (EC 1.2.7.-, 1.2.7.1), encoded by KUI_0705 or KUI_0781 or KUI_0782 or KUI_0783.
- H2O + pyruvate + ATP ⇌ 2 H(+) + AMP + phosphoenolpyruvate + phosphate in the intracellular. ATP:pyruvate,water phosphotransferase (EC 2.7.9.2), encoded by KUI_0812.
- pyruvate + ATP ⇌ H(+) + ADP + phosphoenolpyruvate in the intracellular. ATP:pyruvate 2-O-phosphotransferase (EC 2.7.1.40), encoded by KUI_0926 or KUI_0812.
- pyruvate + ribonucleoside triphosphate ⇌ ribonucleoside diphosphate + phosphoenolpyruvate in the intracellular. NTP:pyruvate O2-phosphotransferase (EC 2.7.1.40), encoded by KUI_0812.
- 2 H(+) + pyruvate + 2 ferrocytochrome c ⇌ (S)-lactate + 2 ferricytochrome c in the intracellular. (S)-Lactate:ferricytochrome-c 2-oxidoreductase (EC 1.1.2.3), encoded by KUI_0666.
- H(+) + NADH(2-) + pyruvate ⇌ (S)-lactate + NAD(+) in the intracellular. (S)-Lactate:NAD+ oxidoreductase (EC 1.1.1.27), encoded by KUI_0666.
- pyruvate + (S)-malate ⇌ (S)-lactate + oxaloacetate in the intracellular. (S)-Lactate:oxaloacetate oxidoreductase (EC 1.1.99.7), encoded by KUI_0666.
- H(+) + oxaloacetate + NADPH ⇌ NADP(+) + (S)-malate in the intracellular. (S)-malate:NADP+ oxidoreductase (EC 1.1.1.299, 1.1.1.82), encoded by KUI_0978.
- H(+) + NADH(2-) + Enzyme N6-(lipoyl)lysine ⇌ dihydrolipoylprotein + NAD(+) in the intracellular. enzyme N6-(dihydrolipoyl)lysine:NAD+ oxidoreductase (EC 1.8.1.4), encoded by KUI_0705 or KUI_0783 or KUI_0703 or KUI_0704 or KUI_0781 or KUI_0782.
- CoA + pyruvate ⇌ acetyl-CoA(4-) + formate in the intracellular. Acetyl-CoA:formate C-acetyltransferase (EC 1.97.1.4, 2.3.1.54), encoded by KUI_0705 or KUI_0781 or KUI_0782 or KUI_0783.
- H2O + acetyl-CoA(4-) + 3-methyl-2-oxobutanoate ⇌ H(+) + CoA + (2S)-2-isopropylmalate(2-) in the intracellular. acetyl-CoA:3-methyl-2-oxobutanoate C-acetyltransferase (thioester-hydrolysing, carboxymethyl-forming) (EC 2.3.3.13, 4.1.3.12), encoded by KUI_0024.
- CoA + acetate + ATP ⇌ acetyl-CoA(4-) + ADP + phosphate in the intracellular. Acetate:CoA ligase (ADP-forming) (EC 6.2.1.13), encoded by KUI_0580.
- succinate(2-) + Ubiquinone ⇌ Ubiquinol + fumarate(2-) in the intracellular. Succinate:ubiquinone oxidoreductase (EC 1.3.5.1), encoded by KUI_0974 or KUI_0975 or KUI_0976 or KUI_0977.

Genes: KUI_0781, KUI_1190, KUI_1191, KUI_0705, KUI_0782, KUI_0783, KUI_0703, KUI_0704, KUI_0429, KUI_0978, KUI_0024, KUI_0812, KUI_1374, KUI_0702, KUI_0666, KUI_0580, KUI_0488, KUI_0598, KUI_1397, KUI_1398, KUI_0926, KUI_0974, KUI_0975, KUI_0976, KUI_0977